Phenylalanine metabolism in Gardnerella vaginalis
Subsystem of 2702.165 (emmamglass/bacterialvaginosis_interactions), a genome-scale metabolic model of Gardnerella vaginalis. It holds 6 reactions and 8 genes.
The model file names no subsystems; reactions are grouped by the subsystem or pathway that their identifiers have in BiGG, VMH, KEGG or MetaCyc, so a group may be only a fragment of its pathway.
Identifiers like gvh:HMPREF9231_0240 are KEGG genes, often of other species, which seem to stand in for this genome's matching genes.

reaction | equation | compartment | EC | gene rule | PMID
Acetaldehyde Dehydrogenase (Acetylating) | NAD + CoA + Acetaldehyde <-> NADH + Acetyl-CoA + H+ | cytosol | 1.2.1.10 | gvh:HMPREF9231_0240 | -
Phenylalanine Transaminase | L-Glutamate + Phenylpyruvate <-> 2-Oxoglutarate + L-Phenylalanine | cytosol | 2.6.1.1, 2.6.1.5, 2.6.1.57 | gvg:HMPREF0421_20325 or gvg:HMPREF0421_21299 | -
2-phenylacetamide amidohydrolase | 2-Phenylacetamide + H2O + H+ <-> NH3 + PACT | cytosol | 3.5.1.4 | vei:Veis_0353 or lagg:B0E33_10030 | -
Phenylacetate-Coa Ligase | PACT + ATP + CoA -> Phenylacetyl-CoA + PPi + AMP + 2 H+ | cytosol | 6.2.1.30 | dwd:DSCW_47150 | -
Phenylpyruvate keto-enol-isomerase | Phenylpyruvate <-> enol-Phenylpyruvate | cytosol | 5.3.2.1 | sye:Syncc9902_1470 | -
N-Benzoylglycine amidohydrolase | Hippurate + H2O <-> Glycine + Benzoate | cytosol | 3.5.1.32 | bpsl:WS57_11065 | -

Genes: gvh:HMPREF9231_0240, dwd:DSCW_47150, gvg:HMPREF0421_20325, gvg:HMPREF0421_21299, vei:Veis_0353, lagg:B0E33_10030, sye:Syncc9902_1470, bpsl:WS57_11065